Fatty acid degradation - Limosilactobacillus fermentum CECT 5716
KEGG pathway lfr00071
Organism: Limosilactobacillus fermentum CECT 5716 (Prokaryotes > Bacteria > Bacilli > Limosilactobacillus)
Derived from the reference map by orthology, which does not show that the pathway is active here.
Class: Metabolism > Lipid metabolism

[Reactions]
- 3-Oxohexanoyl-CoA <=> Butanoyl-CoA + Acetyl-CoA. Acetyl-CoA + Butanoyl-CoA <=> CoA + 3-Oxohexanoyl-CoA (R01177, EC 2.3.1.9). Catalysed by acetyl-CoA C-acetyltransferase: LC40_0643.
- Acetoacetyl-CoA <=> Acetyl-CoA. 2 Acetyl-CoA <=> CoA + Acetoacetyl-CoA (R00238, EC 2.3.1.9). Catalysed by acetyl-CoA C-acetyltransferase: LC40_0643.
- Primary alcohol <=> Aldehyde. Primary alcohol + NAD+ <=> Aldehyde + NADH + H+ (R00623, EC 1.1.1.1). Catalysed by acetaldehyde dehydrogenase / alcohol dehydrogenase: LC40_0201; alcohol dehydrogenase, propanol-preferring: LC40_0964, LC40_0999.
